Phosphonate and phosphinate metabolism in Lactiplantibacillus plantarum
Subsystem of Lactobacillus plantarum strain FlyG8.1.1 (Tjmoutinho/Lactobacillus), a genome-scale metabolic model of Lactiplantibacillus plantarum. It holds 3 reactions and 4 genes.
The model file names no subsystems; reactions are grouped by the subsystem or pathway that their identifiers have in BiGG, VMH, KEGG or MetaCyc, so a group may be only a fragment of its pathway.

- CTP + Ciliatine <-> PPi + H+ + CMPciliatine in the cytosol. CTP:ethanolamine-phosphate cytidylyltransferase (EC 2.7.7.14), encoded by 1590_._604_._peg_._1014.
- Pyruvate + Ciliatine <-> L-Alanine + Phosphonoacetaldehyde in the cytosol. (2-Aminoethyl)phosphonate:pyruvate aminotransferase (EC 2.6.1.37), encoded by 1590_._604_._peg_._1054 or 1590_._604_._peg_._1055.
- H2O + Phosphonoacetaldehyde -> Phosphate + H+ + Acetaldehyde in the cytosol. 2-Phosphonoacetaldehyde phosphonohydrolase (EC 3.11.1.1), encoded by 1590_._604_._peg_._1053.